One subsystem of Bradyrhizobium_sp__Leaf396_SEED_model (roschlec/phdproject), a genome-scale metabolic model of Bradyrhizobium sp. Leaf396: 3 reactions and 3 genes.
The model file names no subsystems; reactions are grouped by the subsystem or pathway that their identifiers have in BiGG, VMH, KEGG or MetaCyc, so a group may be only a fragment of its pathway.

- H2O + NAD + trans-2-Methyl-5-isopropylhexa-2,5-dienal ⇌ NADH + 2 H+ + trans-2-Methyl-5-isopropylhexa-2,5-dienoic acid in the cytosol_0. trans-2-Methyl-5-isopropylhexa-2,5-dienal dehydrogenase (EC 1.2.1.-), encoded by fig|1736363.4.peg.6223 or fig|1736363.4.peg.4788.
- H2O + NAD + cis-2-Methyl-5-isopropylhexa-2,5-dienal ⇌ NADH + 2 H+ + cis-2-Methyl-5-isopropylhexa-2,5-dienoic acid in the cytosol_0. cis-2-Methyl-5-isopropylhexa-2,5-dienal dehydrogenase (EC 1.2.1.-), encoded by fig|1736363.4.peg.6223 or fig|1736363.4.peg.4788.
- H2O + 3-Isopropylbut-3-enoyl-CoA ⇌ CoA + 2 H+ + 3-Isopropylbut-3-enoic acid in the cytosol_0. 3-Isopropylbut-3-enoyl-CoA thioesterase (EC 3.1.2.-), encoded by fig|1736363.4.peg.3852.

Subsystem: Limonene and pinene degradation